# Tryptophan metabolism - Mycobacterium intracellulare subsp. yongonense
KEGG pathway myo00380
Organism: Mycobacterium intracellulare subsp. yongonense (Prokaryotes > Bacteria > Actinomycetota > Mycobacterium)
Derived from the reference map by orthology, which does not show that the pathway is active here.
Class: Metabolism > Amino acid metabolism

## Reactions
  3-Hydroxyanthranilate => Cinnavalininate. 2 3-Hydroxyanthranilate + 4 Oxygen <=> Cinnavalininate + 2 Superoxide + 2 Hydrogen peroxide + 2 H+ (R02670, EC 1.11.1.21, 1.11.1.6). Catalysed by catalase: OEM_33740, OEM_39690; catalase-peroxidase: OEM_24240.
  Indole-3-acetaldehyde => Indole-3-acetate. Indole-3-acetaldehyde + NAD+ + H2O <=> Indole-3-acetate + NADH + H+ (R02678, EC 1.2.1.3). Catalysed by aldehyde dehydrogenase (NAD+): OEM_48810, OEM_49910, OEM_50510, OEM_06140, OEM_16600, OEM_08170, OEM_11970, OEM_12640, OEM_16940, OEM_34260, OEM_27130, OEM_15090.
  (Indol-3-yl)acetamide => Indole-3-acetate. (Indol-3-yl)acetamide + H2O <=> Indole-3-acetate + Ammonia (R03096, EC 3.5.1.4). Catalysed by amidase: OEM_17990, OEM_13250, OEM_36380, OEM_05920.
  3-Hydroxykynurenamine => 4,8-Dihydroxyquinoline. 3-Hydroxykynurenamine + Oxygen <=> 4,8-Dihydroxyquinoline + Ammonia + Hydrogen peroxide (R04907, EC 1.4.3.4). Catalysed by monoamine oxidase: OEM_09290, OEM_11760, OEM_39620.
  2-Oxoadipate => Glutaryl-CoA. 2-Oxoadipate + CoA + NAD+ <=> Glutaryl-CoA + CO2 + NADH + H+ (R01933, EC 1.2.1.-). Catalysed by dihydrolipoyl dehydrogenase: OEM_45970.
  Glutaryl-CoA => Crotonoyl-CoA. Glutaryl-CoA + Electron-transferring flavoprotein <=> Crotonoyl-CoA + Reduced electron-transferring flavoprotein + CO2 (R02488, EC 1.3.8.6). Catalysed by glutaryl-CoA dehydrogenase: OEM_46880.
  Crotonoyl-CoA => (S)-3-Hydroxybutanoyl-CoA. (S)-3-Hydroxybutanoyl-CoA <=> Crotonoyl-CoA + H2O (R03026, EC 4.2.1.17). Catalysed by enoyl-CoA hydratase: OEM_11110, OEM_15490, OEM_30780, OEM_37940; 3-hydroxyacyl-CoA dehydrogenase / enoyl-CoA hydratase / 3-hydroxybutyryl-CoA epimerase: OEM_08600.
  (S)-3-Hydroxybutanoyl-CoA => Acetoacetyl-CoA. (S)-3-Hydroxybutanoyl-CoA + NAD+ <=> Acetoacetyl-CoA + NADH + H+ (R01975, EC 1.1.1.35). Catalysed by 3-hydroxyacyl-CoA dehydrogenase / enoyl-CoA hydratase / 3-hydroxybutyryl-CoA epimerase: OEM_08600.
  Acetoacetyl-CoA => Acetyl-CoA. 2 Acetyl-CoA <=> CoA + Acetoacetyl-CoA (R00238, EC 2.3.1.9). Catalysed by acetyl-CoA C-acetyltransferase: OEM_48420, OEM_05190, OEM_05320, OEM_05530, OEM_14100, OEM_14380, OEM_11140, OEM_08590, OEM_09180, OEM_09630, OEM_25330, OEM_21200, OEM_38310, OEM_14620, OEM_26820.
  5-Hydroxykynurenamine => 4,6-Dihydroxyquinoline. 5-Hydroxykynurenamine + H2O + Oxygen <=> 4,6-Dihydroxyquinoline + Ammonia + Hydrogen peroxide + H2O (R04908, EC 1.4.3.4). Catalysed by monoamine oxidase: OEM_09290, OEM_11760, OEM_39620.
  Serotonin => 5-Hydroxyindoleacetaldehyde. Serotonin + H2O + Oxygen <=> 5-Hydroxyindoleacetaldehyde + Ammonia + Hydrogen peroxide (R02908, EC 1.4.3.4). Catalysed by monoamine oxidase: OEM_09290, OEM_11760, OEM_39620.
  5-Hydroxyindoleacetaldehyde => 5-Hydroxyindoleacetate. 5-Hydroxyindoleacetaldehyde + NAD+ + H2O <=> 5-Hydroxyindoleacetate + H+ + NADH (R04903, EC 1.2.1.3). Catalysed by aldehyde dehydrogenase (NAD+): OEM_48810, OEM_49910, OEM_50510, OEM_06140, OEM_16600, OEM_08170, OEM_11970, OEM_12640, OEM_16940, OEM_34260, OEM_27130, OEM_15090.
  Tryptamine => Indole-3-acetaldehyde. Tryptamine + H2O + Oxygen <=> Indole-3-acetaldehyde + Ammonia + Hydrogen peroxide (R02173, EC 1.4.3.4). Catalysed by monoamine oxidase: OEM_09290, OEM_11760, OEM_39620.
